MetaCyc:1,4-dihydroxy-2-naphthoate biosynthesis II (plants) in Arabidopsis thaliana
Subsystem of Model Exported from COBRA Toolbox (emilpaulitz/PCM), a genome-scale metabolic model of Arabidopsis thaliana. It holds 6 reactions and 5 genes.

- 2-Succinylbenzoyl-CoA → H2O, water + 1,4-Dihydroxy-2-naphthoyl-CoA in the chloroplast. 4-(2-carboxyphenyl)-4-oxobutanoyl-CoA dehydratase (cyclizing) (EC 4.1.3.36), encoded by GRMZM2G060156_T01.CDS or GRMZM2G060156_T02.CDS. Evidence and GPR from Uniprot or BRENDA
- H2O, water + 1,4-Dihydroxy-2-naphthoyl-CoA ⇌ CoA + 4 H+, proton + 1,4-Dihydroxy-2-naphthoate in the chloroplast. 1,4-dihydroxy-2-naphthoyl-CoA hydrolase (EC 3.1.2.28), encoded by unknown gene.
- 2 H+, proton + Chorismate ⇌ Isochorismate in the chloroplast. chorismate hydroxymutase (EC 5.4.4.2), encoded by ICS2 [At1g18870] or EDS16 [At1g74710].
- alpha-Ketoglutarate, 2-Oxoglutarate + 2 H+, proton + Isochorismate → CO2, carbon dioxide + 2-Succinyl-5-enolpyruvyl-6-hydroxy-3-cyclohexene-1-carboxylate in the chloroplast. 2-succinyl-5-enolpyruvyl-6-hydroxy-3-cyclohexene-1-carboxylate synthase (EC 2.2.1.9), encoded by At1g68890/At1g68900. Imported from aragem model, gpr from Uniprot
- 2-Succinyl-5-enolpyruvyl-6-hydroxy-3-cyclohexene-1-carboxylate → Pyruvate + H+, proton + (1R,6R)-6-Hydroxy-2-succinylcyclohexa-2,4-diene-1-carboxylate in the chloroplast. 2-succinyl-6-hydroxy-2,4-cyclohexadiene-1-carboxylate synthase (EC 4.2.99.20), encoded by At1g68890/At1g68900. Imported from aragem model, gpr from Uniprot
- (1R,6R)-6-Hydroxy-2-succinylcyclohexa-2,4-diene-1-carboxylate → H2O, water + 2-Succinylbenzoate in the chloroplast. (1R,6R)-6-hydroxy-2-succinylcyclohexa-2,4-diene-1-carboxylate hydrolyase (2-succinylbenzoate-forming) (EC 4.2.1.113), encoded by At1g68890/At1g68900. Imported from aragem model, gpr from Uniprot

Genes: ICS2, EDS16, At1g68890/At1g68900, GRMZM2G060156_T01.CDS, GRMZM2G060156_T02.CDS